One subsystem of mol1_transposed_filled_constrained (YahyaFarooqi/AntiGEM), a genome-scale metabolic model of Bacillus subtilis subsp. subtilis str. 168: 10 reactions and 17 genes.
The model file names no subsystems; reactions are grouped by the subsystem or pathway that their identifiers have in BiGG, VMH, KEGG or MetaCyc, so a group may be only a fragment of its pathway.

- Acetate [extracellular space] + H+ [extracellular space] <-> Acetate [cytosol] + H+ [cytosol]. Acetate reversible transport via proton symport, no gene assigned.
- CO2 [extracellular space] <-> CO2 [cytosol]. CO2 transporter via diffusion, no gene assigned.
- Glycine [extracellular space] + H+ [extracellular space] <-> Glycine [cytosol] + H+ [cytosol]. Glycine reversible transport via proton symport, no gene assigned.
- H2O [extracellular space] <-> H2O [cytosol]. H2O transport via diffusion, no gene assigned.
- Glycolate [extracellular space] + H+ [extracellular space] <-> Glycolate [cytosol] + H+ [cytosol]. Glycolate transport via proton symport, reversible, encoded by lctP or lutP.
- O2 [extracellular space] <-> O2 [cytosol]. O2 transport  diffusion, no gene assigned.
- H+ [extracellular space] + Sodium [cytosol] -> H+ [cytosol] + Sodium [extracellular space]. Sodium proton antiporter  HNA is 11, encoded by mrpA or khtU or mrpB or mrpC or mrpD or mrpE or mrpF or mrpG or nhaC or nhaK or kefQ.
- Ammonium [extracellular space] <-> Ammonium [cytosol]. Ammonia reversible transport, encoded by amtB.
- H+ [extracellular space] + Phosphate [extracellular space] <-> H+ [cytosol] + Phosphate [cytosol]. Phosphate reversible transport via symport, encoded by pitB.
- H+ [extracellular space] + Succinate [extracellular space] <-> H+ [cytosol] + Succinate [cytosol]. Succinate transport via proton symport, encoded by maeS or dctP.

Genes: lctP, lutP, mrpA, khtU, mrpB, mrpC, mrpD, mrpE, mrpF, mrpG, nhaC, nhaK, kefQ, amtB, pitB, maeS, dctP

Subsystem: Transport, extracellular